Pyruvate metabolism - Blochmannia endosymbiont of Camponotus modoc
KEGG pathway bem00620
Organism: Blochmannia endosymbiont of Camponotus modoc (Prokaryotes > Bacteria > Enterobacteria > Blochmanniella)
Derived from the reference map by orthology, which does not show that the pathway is active here.
Class: Metabolism > Carbohydrate metabolism

Pyruvate oxidation, pyruvate => acetyl-CoA (module M00307, complete in this genome):
1. Pyruvate + Thiamin diphosphate => 2-(alpha-Hydroxyethyl)thiamine diphosphate. Pyruvate + Thiamin diphosphate <=> 2-(alpha-Hydroxyethyl)thiamine diphosphate + CO2 (R00014, EC 1.2.4.1). Catalysed by pyruvate dehydrogenase E1 component: aceE (M9396_01675).
2. 2-(alpha-Hydroxyethyl)thiamine diphosphate + Enzyme N6-(lipoyl)lysine <=> [Dihydrolipoyllysine-residue acetyltransferase] S-acetyldihydrolipoyllysine + Thiamin diphosphate (R03270, EC 1.2.4.1). Catalysed by pyruvate dehydrogenase E1 component: aceE.
3. [Dihydrolipoyllysine-residue acetyltransferase] S-acetyldihydrolipoyllysine <=> Acetyl-CoA + Enzyme N6-(dihydrolipoyl)lysine. Acetyl-CoA + Enzyme N6-(dihydrolipoyl)lysine <=> CoA + [Dihydrolipoyllysine-residue acetyltransferase] S-acetyldihydrolipoyllysine (R02569, EC 2.3.1.12). Catalysed by pyruvate dehydrogenase E2 component (dihydrolipoyllysine-residue acetyltransferase): aceF (M9396_01680).
  Alternative to steps 1-3: Pyruvate => Acetyl-CoA. Pyruvate + CoA + NAD+ <=> Acetyl-CoA + CO2 + NADH + H+ (R00209, EC 1.2.1.104). Catalysed by pyruvate dehydrogenase E1 component: aceE; dihydrolipoyl dehydrogenase: lpdA (M9396_01685); pyruvate dehydrogenase E2 component (dihydrolipoyllysine-residue acetyltransferase): aceF.
4. Enzyme N6-(dihydrolipoyl)lysine <=> Enzyme N6-(lipoyl)lysine. Enzyme N6-(dihydrolipoyl)lysine + NAD+ <=> Enzyme N6-(lipoyl)lysine + NADH + H+ (R07618, EC 1.8.1.4). Catalysed by dihydrolipoyl dehydrogenase: lpdA.

Further reactions:
  Phosphoenolpyruvate => Pyruvate. ATP + Pyruvate <=> ADP + Phosphoenolpyruvate (R00200, EC 2.7.1.40). Catalysed by pyruvate kinase: pyk (M9396_00130).
  Acetyl-CoA => Malonyl-CoA. ATP + Acetyl-CoA + HCO3- <=> ADP + Orthophosphate + Malonyl-CoA (R00742, EC 6.4.1.2). Catalysed by acetyl-CoA carboxylase, biotin carboxylase subunit: accC (M9396_00970); acetyl-CoA carboxylase carboxyl transferase subunit alpha: accA (M9396_00990); acetyl-CoA carboxylase carboxyl transferase subunit beta: accD (M9396_03210); acetyl-CoA carboxylase biotin carboxyl carrier protein: accB (M9396_00965).
  Acetyl-CoA => alpha-Isopropylmalate. alpha-Isopropylmalate + CoA <=> Acetyl-CoA + 3-Methyl-2-oxobutanoic acid + H2O (R01213, EC 2.3.3.13). Catalysed by 2-isopropylmalate synthase: leuA (M9396_01780).
  Phosphoenolpyruvate => Pyruvate. Nucleoside triphosphate + Pyruvate <=> NDP + Phosphoenolpyruvate (R02320, EC 2.7.1.40). Catalysed by pyruvate kinase: pyk.
  (S)-Malate <=> Fumarate. (S)-Malate <=> Fumarate + H2O (R01082, EC 4.2.1.2). Catalysed by fumarate hydratase, class II: fumC (M9396_00540).
  (S)-Malate <=> Oxaloacetate. (S)-Malate + FAD <=> Oxaloacetate + FADH2 (R01257, EC 1.1.5.4). Catalysed by malate dehydrogenase (quinone): mqo (M9396_03030).
  (R)-S-Lactoylglutathione => (R)-Lactate. (R)-S-Lactoylglutathione + H2O <=> Glutathione + (R)-Lactate (R01736, EC 3.1.2.6). Catalysed by hydroxyacylglutathione hydrolase: M9396_00280, gloB (M9396_01315).

Compounds on the reference map, across all species:
Pyruvate; Acetyl-CoA; Acetate; Oxaloacetate; Succinate; Formate; Thiamin diphosphate; Phosphoenolpyruvate; Malonyl-CoA; Acetaldehyde; Fumarate; (S)-Malate; (S)-Lactate; Acetyl phosphate; (R)-Lactate; Acetoacetyl-CoA; (S)-Lactaldehyde; Ethanol; Methylglyoxal; (R)-Lactaldehyde; (R)-2-Hydroxybutane-1,2,4-tricarboxylate; (R)-2-Ethylmalate; alpha-Isopropylmalate; Acetylenedicarboxylate; (R)-S-Lactoylglutathione; 2-Hydroxyethylenedicarboxylate; 2-(alpha-Hydroxyethyl)thiamine diphosphate; Acetyl adenylate; 2-Propylmalate; Enzyme N6-(lipoyl)lysine; Enzyme N6-(dihydrolipoyl)lysine; [Dihydrolipoyllysine-residue acetyltransferase] S-acetyldihydrolipoyllysine

Modules complete in this genome:
  Pyruvate oxidation, pyruvate => acetyl-CoA (M00307)

Related pathways:
  Glycolysis / Gluconeogenesis; Citrate cycle (TCA cycle); Fatty acid biosynthesis; Alanine, aspartate and glutamate metabolism; Glycine, serine and threonine metabolism; Valine, leucine and isoleucine biosynthesis; Lysine biosynthesis; Glyoxylate and dicarboxylate metabolism; Propanoate metabolism; Butanoate metabolism
